Glucocorticoid biosynthesis in an organism or community that the file does not name
Subsystem of Genome-scale metabolic model for hepatocytes, iHepatocytes2322 (SysBioChalmers/EnzymeConstrained_humanModels), a genome-scale metabolic model of an organism or community that the file does not name. It holds 11 reactions and 7 genes.

- NAD+ + pregnenolone -> H+ + NADH + pregn-5-ene-3,20-dione in the cytosol. 3Beta-Hydroxy-Delta5-Steroid Dehydrogenase (EC 1.1.1.145), encoded by HSD3B1 or HSD3B2.
- pregn-5-ene-3,20-dione -> progesterone in the cytosol. Steroid Delta-Isomerase (EC 5.3.3.1), encoded by HSD3B1 or HSD3B2.
- H+ + NADPH + O2 + progesterone -> 17alpha-hydroxyprogesterone + H2O + NADP+ in the cytosol. Steroid 17Alpha-Monooxygenase (EC 1.14.99.9), encoded by CYP17A1.
- 17alpha-hydroxyprogesterone + H+ + NADPH + O2 -> 4-androstene-3,17-dione + acetate + H2O + NADP+ in the cytosol. HMR_1985 (EC 1.14.99.-), encoded by CYP17A1 or BCO2.
- 17alpha-hydroxyprogesterone + H+ + NADPH + O2 -> 11-deoxycortisol + H2O + NADP+ in the cytosol. Steroid 21-Monooxygenase (EC 1.14.99.10), encoded by CYP21A2.
- 17alpha-hydroxyprogesterone + H+ + NADPH + O2 <-> 4-androstene-3,17-dione + acetate + H2O + NADP+ in the endoplasmic reticulum. HMR_1987 (EC 1.14.99.-), encoded by CYP17A1 or BCO2.
- 11-deoxycortisol + H+ + NADPH + O2 -> cortisol + H2O + NADP+ in the mitochondrion. HMR_1995 (EC 1.14.15.4), encoded by CYP11B2.
- cortisol + H+ + NADPH + O2 -> 11beta-hydroxyandrost-4-ene-3,17-dione + acetate + H2O + NADP+ in the mitochondrion. HMR_2000 (EC 1.14.15.4, 1.14.99.-), encoded by CYP17A1 or CYP11B2 or BCO2.
- cortisol + NADP+ -> cortisone + H+ + NADPH in the cytosol. 11Beta-Hydroxysteroid Dehydrogenase (EC 1.1.1.146), encoded by HSD11B1.
- cortisol + H+ + NADPH + O2 -> 11beta-hydroxyandrost-4-ene-3,17-dione + acetate + H2O + NADP+ in the cytosol. HMR_1999 (EC 1.14.15.4, 1.14.99.9), encoded by CYP17A1 or CYP11B2 or BCO2.
- cortisol + H+ + NADPH + O2 -> 11beta-hydroxyandrost-4-ene-3,17-dione + acetate + H2O + NADP+ in the endoplasmic reticulum. HMR_2001 (EC 1.14.15.4, 1.14.99.-), encoded by CYP17A1 or CYP11B2 or BCO2.

Genes: HSD3B1, HSD3B2, CYP17A1, BCO2, CYP21A2, CYP11B2, HSD11B1